Genome-scale metabolic model for hepatocytes, iHepatocytes2322 (SysBioChalmers/EnzymeConstrained_humanModels): Linoleate metabolism
Organism: an organism or community that the file does not name
34 reactions and 51 genes.

1. HMR_2437
   linoleate + O2 -> 9(S)-HPODE  (cytosol)

2. HMR_2438, EC 1.14.99.1
   9(S)-HPODE + H+ + NADPH <-> 9-hydroxyoctadecadienoate + H2O + NADP+  (cytosol)
   Genes: PTGS2 or PTGS1

3. HMR_2439, EC 1.13.11.45
   linoleate + O2 -> 11-HpODE  (cytosol)

4. Linoleate 13S-Lipoxygenase, EC 1.13.11.12, 1.13.11.33
   linoleate + O2 -> 13(S)-HPODE  (cytosol)
   Genes: ALOX15

5. HMR_2441, EC 1.11.1.9
   13(S)-HPODE + H+ + NADPH -> 13(S)-HODE + H2O + NADP+  (cytosol)
   Genes: GPX7 or PRDX6 or GPX4 or GPX2 or GPX6 or GPX3 or GPX5 or GPX1

6. HMR_2442
   13(S)-HPODE + H2O <-> 4-hydroperoxy-2-nonenal + nonanoic acid  (cytosol)

7. HMR_2453
   4-hydroperoxy-2-nonenal <-> 4-oxo-2-nonenal + H2O  (cytosol)

8. HMR_2451
   1-hydroperoxy-8-carboxyoctyl-3,4-epoxynon-(2E)-enyl-ether <-> 4-oxo-2-nonenal + azelaic acid + 2 H+  (cytosol)

9. HMR_2452
   1-hydroperoxy-8-carboxyoctyl-3,4-epoxynon-(2E)-enyl-ether <-> 3,4-epoxynonanal + azelaic acid  (cytosol)

10. HMR_2454
   3,4-epoxynonanal <-> 4-hydroxy-2-nonenal  (cytosol)

11. HMR_2443
   13(S)-HPODE + ferricytochrome C <-> 13-oxy-radical-octadecadienoate + ferrocytochrome C + H+  (cytosol)

12. HMR_2444
   13-oxo-(9Z,11E)-tridecadienoate + pentyl radical <-> 13-oxy-radical-octadecadienoate  (cytosol)

13. HMR_2445
   12,13-epoxylinoleic acid-radical <-> 13-oxy-radical-octadecadienoate  (cytosol)

14. HMR_2447
   12,13-epoxy-9-alkoxy-(10E)-octadecenoate + ferricytochrome C + H+ <-> 12,13-epoxy-9-hydroperoxy-(10E)-octadecenoate + ferrocytochrome C  (cytosol)

15. HMR_2446
   12,13-epoxy-9-hydroperoxy-(10E)-octadecenoate + monodehydroascorbate <-> 12,13-epoxylinoleic acid-radical + ascorbate + O2  (cytosol)

16. HMR_2448
   12,13-epoxy-9-alkoxy-(10E)-octadecenoate <-> octanoate radical + trans-4,5-epoxy-(2E)-decenal  (cytosol)

17. HMR_2449
   12,13-epoxy-9-alkoxy-(10E)-octadecenoate + H2O -> 9,10-12,13-diepoxy-octadecanoate + hydroxide  (cytosol)

18. HMR_2450
   9,10-12,13-diepoxy-octadecanoate + O2 -> 1-hydroperoxy-8-carboxyoctyl-3,4-epoxynon-(2E)-enyl-ether  (cytosol)

19. HMR_2455, EC 1.14.14.1
   H+ + linoleate + NADPH + O2 -> 9(10)-EpOME + H2O + NADP+  (cytosol)
   Genes: CYP3A43 or CYP2D6 or CYP3A5 or CYP2C18 or CYP2E1 or CYP19A1 or CYP1B1 or CYP2C9 or CYP2C8 or CYP1A1 or CYP1A2 or CYP3A4 or CYP3A7 or CYP2C19 or CYP4F11 or CYP4Z1 or CYP4F12 or CYP2B6 or CYP2F1 or CYP2A13 or CYP2A7 or CYP2A6

20. HMR_2459, EC 3.3.2.9, 3.3.2.10
   9(10)-EpOME + H2O <-> 9,10-hydroxyoctadec-12(Z)-enoate  (cytosol)
   Genes: EPHX2 or EPHX1

21. HMR_2461, EC 2.4.1.17
   9,10-hydroxyoctadec-12(Z)-enoate + UDP-glucuronate <-> 9-hydroxy-10-O-D-glucuronoside-(12Z)-octadecenoate + UDP  (cytosol)
   Genes: UGT2B10 or UGT2A3 or UGT2B28 or UGT2B4 or UGT1A6 or UGT2B7 or UGT2A1 or UGT2B15 or UGT2B17 or UGT2B11 or UGT1A5 or UGT1A1 or UGT1A8 or UGT1A10 or UGT1A3 or UGT1A4

22. HMR_2463, EC 2.4.1.17
   10-hydroxy-octadec-(12Z)-enoate-9-beta-D-glucuronide + UDP <-> 9,10-hydroxyoctadec-12(Z)-enoate + UDP-glucuronate  (cytosol)
   Genes: UGT2B10 or UGT2A3 or UGT2B28 or UGT2B4 or UGT1A6 or UGT2B7 or UGT2A1 or UGT2B15 or UGT2B17 or UGT2B11 or UGT1A5 or UGT1A1 or UGT1A8 or UGT1A10 or UGT1A3 or UGT1A4

23. HMR_2467, EC 2.4.1.17
   12,13-hydroxyoctadec-9(z)-enoate + UDP-glucuronate <-> 12-hydroxy-13-O-D-glucuronoside-octadec-(9Z)-enoate + UDP  (cytosol)
   Genes: UGT2B10 or UGT2A3 or UGT2B28 or UGT2B4 or UGT1A6 or UGT2B7 or UGT2A1 or UGT2B15 or UGT2B17 or UGT2B11 or UGT1A5 or UGT1A1 or UGT1A8 or UGT1A10 or UGT1A3 or UGT1A4

24. HMR_2469, EC 2.4.1.17
   12,13-hydroxyoctadec-9(z)-enoate + UDP-glucuronate <-> 12-O-D-glucuronoside-13-hydroxyoctadec-(9Z)-enoate + UDP  (cytosol)
   Genes: UGT2B10 or UGT2A3 or UGT2B28 or UGT2B4 or UGT1A6 or UGT2B7 or UGT2A1 or UGT2B15 or UGT2B17 or UGT2B11 or UGT1A5 or UGT1A1 or UGT1A8 or UGT1A10 or UGT1A3 or UGT1A4

25. HMR_2456, EC 1.14.14.1
   H+ + linoleate + NADPH + O2 -> 9(10)-EpOME + H2O + NADP+  (endoplasmic reticulum)
   Genes: CYP3A43 or CYP2D6 or CYP3A5 or CYP2C18 or CYP2E1 or CYP19A1 or CYP1B1 or CYP2C9 or CYP2C8 or CYP1A1 or CYP1A2 or CYP3A4 or CYP3A7 or CYP2C19 or CYP4F11 or CYP4Z1 or CYP4F12 or CYP2B6 or CYP2F1 or CYP2A13 or CYP2A7 or CYP2A6

26. HMR_2460, EC 3.3.2.9, 3.3.2.10
   9(10)-EpOME + H2O <-> 9,10-hydroxyoctadec-12(Z)-enoate  (endoplasmic reticulum)
   Genes: EPHX2 or EPHX1

27. HMR_2462, EC 2.4.1.17
   9,10-hydroxyoctadec-12(Z)-enoate + UDP-glucuronate -> 9-hydroxy-10-O-D-glucuronoside-(12Z)-octadecenoate + UDP  (endoplasmic reticulum)
   Genes: UGT2B10 or UGT2A3 or UGT2B28 or UGT2B4 or UGT1A6 or UGT2B7 or UGT2A1 or UGT2B15 or UGT2B17 or UGT2B11 or UGT1A5 or UGT1A1 or UGT1A8 or UGT1A10 or UGT1A3 or UGT1A4

28. HMR_2464, EC 2.4.1.17
   9,10-hydroxyoctadec-12(Z)-enoate + UDP-glucuronate -> 10-hydroxy-octadec-(12Z)-enoate-9-beta-D-glucuronide + UDP  (endoplasmic reticulum)
   Genes: UGT2B10 or UGT2A3 or UGT2B28 or UGT2B4 or UGT1A6 or UGT2B7 or UGT2A1 or UGT2B15 or UGT2B17 or UGT2B11 or UGT1A5 or UGT1A1 or UGT1A8 or UGT1A10 or UGT1A3 or UGT1A4

29. Unspecific Monooxygenase, EC 1.14.14.1
   H+ + linoleate + NADPH + O2 -> 12(13)-EpOME + H2O + NADP+  (cytosol)
   Genes: CYP3A43 or CYP2D6 or CYP3A5 or CYP2C18 or CYP2E1 or CYP19A1 or CYP1B1 or CYP2C9 or CYP2C8 or CYP1A1 or CYP1A2 or CYP3A4 or CYP3A7 or CYP2C19 or CYP4F11 or CYP4Z1 or CYP4F12 or CYP2B6 or CYP2F1 or CYP2A13 or CYP2A7 or CYP2A6

30. HMR_2465, EC 3.3.2.9, 3.3.2.10
   12(13)-EpOME + H2O <-> 12,13-hydroxyoctadec-9(z)-enoate  (cytosol)
   Genes: EPHX2 or EPHX1

31. HMR_2458, EC 1.14.14.1
   H+ + linoleate + NADPH + O2 -> 12(13)-EpOME + H2O + NADP+  (endoplasmic reticulum)
   Genes: CYP3A43 or CYP2D6 or CYP3A5 or CYP2C18 or CYP2E1 or CYP19A1 or CYP1B1 or CYP2C9 or CYP2C8 or CYP1A1 or CYP1A2 or CYP3A4 or CYP3A7 or CYP2C19 or CYP4F11 or CYP4Z1 or CYP4F12 or CYP2B6 or CYP2F1 or CYP2A13 or CYP2A7 or CYP2A6

32. HMR_2466, EC 3.3.2.9, 3.3.2.10
   12(13)-EpOME + H2O <-> 12,13-hydroxyoctadec-9(z)-enoate  (endoplasmic reticulum)
   Genes: EPHX2 or EPHX1

33. HMR_2468, EC 2.4.1.17
   12,13-hydroxyoctadec-9(z)-enoate + UDP-glucuronate -> 12-hydroxy-13-O-D-glucuronoside-octadec-(9Z)-enoate + UDP  (endoplasmic reticulum)
   Genes: UGT2B10 or UGT2A3 or UGT2B28 or UGT2B4 or UGT1A6 or UGT2B7 or UGT2A1 or UGT2B15 or UGT2B17 or UGT2B11 or UGT1A5 or UGT1A1 or UGT1A8 or UGT1A10 or UGT1A3 or UGT1A4

34. HMR_2470, EC 2.4.1.17
   12,13-hydroxyoctadec-9(z)-enoate + UDP-glucuronate -> 12-O-D-glucuronoside-13-hydroxyoctadec-(9Z)-enoate + UDP  (endoplasmic reticulum)
   Genes: UGT2B10 or UGT2A3 or UGT2B28 or UGT2B4 or UGT1A6 or UGT2B7 or UGT2A1 or UGT2B15 or UGT2B17 or UGT2B11 or UGT1A5 or UGT1A1 or UGT1A8 or UGT1A10 or UGT1A3 or UGT1A4